Carotenoid biosynthesis in Roseiflexus castenholzii (strain DSM 13941 / HLO8)
Subsystem of Path2Models BMID000000141370, a genome-scale metabolic model of Roseiflexus castenholzii (strain DSM 13941 / HLO8). It holds 8 reactions and 4 genes.
The model assigns no subsystems; reactions are grouped by the KEGG pathway of their KEGG reaction, so a group may be only a fragment of its pathway. Arrows are two-way because the pipeline did not curate directions.

1. Geranylgeranyl-diphosphate:geranylgeranyl-diphosphate geranylgeranyltransferase (MNXR57020_i), EC 2.5.1.32, 2.5.1.99
   2 Geranylgeranyl diphosphate ⇌ diphosphate(3-) + (1R,2R,3R)-prephytoene diphosphate  (intracellular)
   Genes: Rcas_1752

2. prephytoene diphosphate:geranylgeranyl-diphosphate geranylgeranyltransferase (MNXR15602_i), EC 2.5.1.32
   diphosphate(3-) + 15-cis-phytoene ⇌ (1R,2R,3R)-prephytoene diphosphate  (intracellular)
   Genes: Rcas_1752 or MetaCyc_GH89_1774_MONOMER

3. prephytoene diphosphate:geranylgeranyl-diphosphate geranylgeranyltransferase (MNXR8603_i), EC 2.5.1.32, 2.5.1.99
   diphosphate(3-) + all-trans-phytoene ⇌ (1R,2R,3R)-prephytoene diphosphate  (intracellular)
   Genes: Rcas_1752 or MetaCyc_GH89_1774_MONOMER

4. farnesyl-diphosphate:farnesyl-diphosphate farnesyltransferase (MNXR59177_i), EC 2.5.1.-, 2.5.1.103, 2.5.1.21, 2.5.1.96
   2 Farnesyl diphosphate ⇌ diphosphate(3-) + presqualene diphosphate  (intracellular)
   Genes: MetaCyc_GH89_1774_MONOMER

5. 15-cis-phytoene:acceptor oxidoreductase (MNXR61213_i), EC 1.3.99.-, 1.3.99.28, 1.3.99.29, 1.3.99.30, 1.3.99.31
   15-cis-phytoene + an oxidized electron acceptor ⇌ all-trans-phytofluene + AH2  (intracellular)
   Genes: Rcas_1585 or Rcas_3488

6. 15-cis-phytoene:acceptor oxidoreductase (MNXR59715_i), EC 1.3.5.5, 1.3.99.-, 1.3.99.28, 1.3.99.29, 1.3.99.30, 1.3.99.31
   all-trans-zeta-carotene + AH2 ⇌ all-trans-phytofluene + an oxidized electron acceptor  (intracellular)
   Genes: Rcas_1585 or Rcas_3488

7. Neurosporene, hydrogen-donor:oxygen oxidoreductase (MNXR59719_i), EC 1.3.5.6, 1.3.99.26, 1.3.99.30, 1.3.99.31
   2 H2O + lycopene + an oxidized electron acceptor ⇌ AH2 + dioxygen + neurosporene  (intracellular)
   Genes: Rcas_1585 or Rcas_3488

8. zeta-Carotene, hydrogen-donor:oxygen oxidoreductase (MNXR59717_i), EC 1.3.5.6, 1.3.99.26, 1.3.99.28, 1.3.99.30, 1.3.99.31
   2 H2O + an oxidized electron acceptor + neurosporene ⇌ all-trans-zeta-carotene + AH2 + dioxygen  (intracellular)
   Genes: Rcas_1585 or Rcas_3488

Genes: Rcas_1752, MetaCyc_GH89_1774_MONOMER, Rcas_1585, Rcas_3488